One subsystem of Path2Models BMID000000141824, a genome-scale metabolic model of Campylobacter concisus (strain 13826): 5 reactions and 8 genes.
The model assigns no subsystems; reactions are grouped by the KEGG pathway of their KEGG reaction, so a group may be only a fragment of its pathway. Arrows are two-way because the pipeline did not curate directions.

1. alpha-D-Glucose 6-phosphate ketol-isomerase, EC 5.3.1.9
   beta-D-fructofuranose 6-phosphate(2-) <=> alpha-D-glucose 6-phosphate(2-)  (intracellular)
   Genes: CCC13826_0430 or MetaCyc_GHAC_1508_MONOMER

2. alpha-D-Glucose 1-phosphate 1,6-phosphomutase, EC 5.4.2.10, 5.4.2.2, 5.4.2.5, 5.4.2.6, 5.4.2.8
   alpha-D-glucose 6-phosphate(2-) <=> alpha-D-glucose 1-phosphate(2-)  (intracellular)
   Genes: CCC13826_0666

3. UTP:alpha-D-glucose-1-phosphate uridylyltransferase, EC 2.7.7.9
   H(+) + diphosphate(3-) + UDP-D-glucose(2-) <=> H(+) + UTP (3-) + alpha-D-glucose 1-phosphate(2-)  (intracellular)
   Genes: CCC13826_0429 or MetaCyc_GHAC_1507_MONOMER

4. UDP-glucose:NAD+ 6-oxidoreductase, EC 1.1.1.22
   H2O + UDP-D-glucose(2-) + 2 NAD(+) <=> 3 H(+) + 2 NADH(2-) + UDP-alpha-D-glucuronate(3-)  (intracellular)
   Genes: CCC13826_0463 or MetaCyc_GHAC_461_MONOMER

5. UDP-glucuronate 4-epimerase, EC 5.1.3.6
   UDP-alpha-D-galacturonate <=> UDP-alpha-D-glucuronate(3-)  (intracellular)
   Genes: CCC13826_0468

Genes: CCC13826_0430, MetaCyc_GHAC_1508_MONOMER, CCC13826_0666, CCC13826_0429, MetaCyc_GHAC_1507_MONOMER, CCC13826_0463, MetaCyc_GHAC_461_MONOMER, CCC13826_0468

Subsystem: Starch and sucrose metabolism